One subsystem of bin_207 (David-Lee86/min-com-choc), a genome-scale metabolic model of an organism or community that the file does not name: 4 reactions and 3 genes.

1. 5'-deoxyadenosine nuclosidase
   5'-deoxyadenosine + H2O → 5-deoxy-D-ribose + adenine  (cytosol)
   Genes: bin_207_contig10_352808_353440_-

2. RXN-21317
   ATP + 5-deoxy-D-ribose → ADP + 5-deoxy-α-D-ribose 1-phosphate + H+  (cytosol)
   Genes: bin_207_contig6_223682_224869_-

3. RXN-21315
   5-deoxy-α-D-ribose 1-phosphate ⇌ 5-deoxy-D-ribulose 1-phosphate  (cytosol)
   Genes: bin_207_contig6_20940_22046_-

4. RXN-21316
   5-deoxy-D-ribulose 1-phosphate ⇌ glycerone phosphate + acetaldehyde  (cytosol)

Genes: bin_207_contig10_352808_353440_-, bin_207_contig6_223682_224869_-, bin_207_contig6_20940_22046_-

Subsystem: 5'-deoxyadenosine degradation II